One subsystem of Gut microbiome atlas model msp_0482, a genome-scale metabolic model of Mitsuokella multacida (metagenomic species pangenome msp_0482): 16 reactions.
The model file names no subsystems; reactions are grouped by the subsystem or pathway that their identifiers have in BiGG, VMH, KEGG or MetaCyc, so a group may be only a fragment of its pathway.

- ATP + D-Ribose => ADP + ribose-5-phosphate in the cytosol. ATP:D-ribose 5-phosphotransferase (EC 2.7.1.15), no gene assigned.
- ATP + ribose-5-phosphate => AMP + PRPP in the cytosol. ATP:D-ribose-5-phosphate pyrophosphotransferase (EC 2.7.6.1), no gene assigned.
- ribose-5-phosphate <=> D-Ribulose5-phosphate in the cytosol. D-Ribose-5-phosphate ketol-isomerase (EC 5.3.1.6), no gene assigned.
- D-Ribulose5-phosphate <=> D-Xylulose5-phosphate in the cytosol. D-Ribulose-5-phosphate 3-epimerase (EC 5.1.3.1), no gene assigned.
- Formaldehyde + D-Ribulose5-phosphate => D-arabino-6-Phospho-hex-3-ulose in the cytosol. D-arabino-3-Hexulose 6-phosphate formaldehyde-lyase (EC 4.1.2.-), no gene assigned.
- Ribose 1-phosphate <=> ribose-5-phosphate in the cytosol. D-Ribose 1,5-phosphomutase (EC 5.4.2.2, 5.4.2.7), no gene assigned.
- NAD + beta-D-Glucose <=> NADH + H+ + Gluconolactone in the cytosol. beta-D-Glucose:NAD+ 1-oxoreductase (EC 1.1.1.47), no gene assigned.
- NADP + beta-D-Glucose <=> NADPH + H+ + Gluconolactone in the cytosol. beta-D-Glucose:NADP+ 1-oxoreductase (EC 1.1.1.47), no gene assigned.
- ATP + 2-keto-3-deoxygluconate => ADP + 2-Keto-3-deoxy-6-phosphogluconate in the cytosol. ATP:2-dehydro-3-deoxy-D-gluconate 6-phosphotransferase (EC 2.7.1.45), no gene assigned.
- 2-Keto-3-deoxy-6-phosphogluconate <=> Pyruvate + Glyceraldehyde3-phosphate in the cytosol. 2-dehydro-3-deoxy-D-gluconate-6-phosphate (EC 4.1.2.14), no gene assigned.
- deoxyribose-5-phosphate <=> Acetaldehyde + Glyceraldehyde3-phosphate in the cytosol. 2-Deoxy-D-ribose-5-phosphate acetaldehyde-lyase (EC 4.1.2.4), no gene assigned.
- Glyceraldehyde3-phosphate + Sedoheptulose7-phosphate => ribose-5-phosphate + D-Xylulose5-phosphate in the cytosol. Sedoheptulose-7-phosphate:D-glyceraldehyde-3-phosphate (EC 2.2.1.1), no gene assigned.
- H2O + 6-phospho-D-glucono-1-5-lactone => H+ + 6-Phospho-D-gluconate in the cytosol. 6-Phospho-D-glucono-1,5-lactone lactonohydrolase (EC 3.1.1.31), no gene assigned.
- deoxyribose-1-phosphate <=> deoxyribose-5-phosphate in the cytosol. 2-Deoxy-D-ribose 1-phosphate 1,5-phosphomutase (EC 5.4.2.7), no gene assigned.
- ADP + deoxyribose-5-phosphate <=> ATP + Thyminose in the cytosol. Deoxyribokinase (EC 2.7.1.15), no gene assigned.
- ATP + Glycerate => ADP + 2-Phospho-D-glycerate in the cytosol. glycerate kinase (EC 2.7.1.31), no gene assigned.

Subsystem: Pentose phosphate pathway